Heme synthesis in an organism or community that the file does not name
Subsystem of bigg_universe (cdanielmachado/carveme), a genome-scale metabolic model of an organism or community that the file does not name. It holds 6 reactions.
The model file names no subsystems; reactions are grouped by the subsystem or pathway that their identifiers have in BiGG, VMH, KEGG or MetaCyc, so a group may be only a fragment of its pathway.

reaction | equation | compartment | EC | gene rule | PMID
FE3R2e_1: Fe3+ Reduction (Ascorbate) | L-Ascorbate + 2 Iron (Fe3+) <=> Dehydroascorbate + 2 Fe2+ + H+ | extracellular space | - | - | -
HMR_4771: HMR 4771 | Uroporphyrinogen I(8-) + H2O <=> Hydroxymethylbilane | cytosol | - | - | -
HMR_4772: Uroporphyrinogen Decarboxylase | Uroporphyrinogen I(8-) + 4 H+ <=> 4 CO2 + Coproporphyrinogen I | cytosol | - | - | -
RE3051C: RE3051 | Coproporphyrinogen I <=> Coproporphyrin I + 6 H+ | cytosol | - | - | -
RE3052C | Coproporphyrinogen III <=> Coproporphyrin Iii + 6 H+ | cytosol | - | - | -
RE3637C | Uroporphyrinogen III <=> Uroporphyrin I + 6 H+ | cytosol | - | - | -